Pathway: Terpenoid backbone biosynthesis - Francisella tularensis subsp. holarctica 425
KEGG pathway ftz00900
Organism: Francisella tularensis subsp. holarctica 425 (Prokaryotes > Bacteria > other Gammaproteobacteria > Francisella)
Derived from the reference map by orthology, which does not show that the pathway is active here.
Class: Metabolism > Metabolism of terpenoids and polyketides

Terpenoids, also known as isoprenoids, are a large class of natural products consisting of isoprene (C5) units. There are two biosynthetic pathways, the mevalonate pathway and the non-mevalonate pathway or the MEP/DOXP pathway, for the terpenoid building blocks: isopentenyl diphosphate (IPP) and dimethylallyl diphosphate (DMAPP). The action of prenyltransferases then generates higher-order building blocks: geranyl diphosphate (GPP), farsenyl diphosphate (FPP), and geranylgeranyl diphosphate (GGPP), which are the precursors of monoterpenoids (C10), sesquiterpenoids (C15), and diterpenoids (C20), respectively. Condensation of these building blocks gives rise to the precursors of sterols (C30) and carotenoids (C40). The MEP/DOXP pathway is absent in higher animals and fungi, but in green plants the MEP/DOXP and mevalonate pathways co-exist in separate cellular compartments. The MEP/DOXP pathway, operating in the plastids, is responsible for the formation of essential oil monoterpenes and linalyl acetate, some sesquiterpenes, diterpenes, and carotenoids and phytol. The mevalonate pathway, operating in the cytosol, gives rise to triterpenes, sterols, and most sesquiterpenes.

C5 isoprenoid biosynthesis, non-mevalonate pathway (module M00096, partly present):
1. D-Glyceraldehyde 3-phosphate + Pyruvate <=> 1-Deoxy-D-xylulose 5-phosphate. Pyruvate + D-Glyceraldehyde 3-phosphate <=> 1-Deoxy-D-xylulose 5-phosphate + CO2 (R05636, EC 2.2.1.7). Catalysed by 1-deoxy-D-xylulose-5-phosphate synthase: dxs (CH68_1149).
2. 1-Deoxy-D-xylulose 5-phosphate => 2-C-Methyl-D-erythritol 4-phosphate. 2-C-Methyl-D-erythritol 4-phosphate + NADP+ <=> 1-Deoxy-D-xylulose 5-phosphate + NADPH + H+ (R05688, EC 1.1.1.267). Catalysed by 1-deoxy-D-xylulose-5-phosphate reductoisomerase: dxr (CH68_577).
3. 2-C-Methyl-D-erythritol 4-phosphate => 4-(Cytidine 5'-diphospho)-2-C-methyl-D-erythritol. 2-C-Methyl-D-erythritol 4-phosphate + CTP <=> 4-(Cytidine 5'-diphospho)-2-C-methyl-D-erythritol + Diphosphate (R05633, EC 2.7.7.60). Catalysed by 2-C-methyl-D-erythritol 4-phosphate cytidylyltransferase: ispD (CH68_1651).
4. 4-(Cytidine 5'-diphospho)-2-C-methyl-D-erythritol => 2-Phospho-4-(cytidine 5'-diphospho)-2-C-methyl-D-erythritol. 4-(Cytidine 5'-diphospho)-2-C-methyl-D-erythritol + ATP <=> 2-Phospho-4-(cytidine 5'-diphospho)-2-C-methyl-D-erythritol + ADP (R05634, EC 2.7.1.148). Catalysed by 4-diphosphocytidyl-2-C-methyl-D-erythritol kinase: ispE (CH68_156).
5. 2-Phospho-4-(cytidine 5'-diphospho)-2-C-methyl-D-erythritol => 2-C-Methyl-D-erythritol 2,4-cyclodiphosphate. 2-Phospho-4-(cytidine 5'-diphospho)-2-C-methyl-D-erythritol <=> 2-C-Methyl-D-erythritol 2,4-cyclodiphosphate + CMP (R05637, EC 4.6.1.12). Catalysed by 2-C-methyl-D-erythritol 2,4-cyclodiphosphate synthase: ispF (CH68_899).
6. 2-C-Methyl-D-erythritol 2,4-cyclodiphosphate => 1-Hydroxy-2-methyl-2-butenyl 4-diphosphate. 2-C-Methyl-D-erythritol 2,4-cyclodiphosphate + 2 Reduced ferredoxin <=> 1-Hydroxy-2-methyl-2-butenyl 4-diphosphate + H2O + 2 Oxidized ferredoxin (R08689, EC 1.17.7.1). Catalysed by (E)-4-hydroxy-3-methylbut-2-enyl-diphosphate synthase: ispG (CH68_944). Alternatively: 1-Hydroxy-2-methyl-2-butenyl 4-diphosphate + H2O + Oxidized flavodoxin <=> 2-C-Methyl-D-erythritol 2,4-cyclodiphosphate + Reduced flavodoxin (R10859, EC 1.17.7.3). Catalysed by (E)-4-hydroxy-3-methylbut-2-enyl-diphosphate synthase: ispG.
7. 1-Hydroxy-2-methyl-2-butenyl 4-diphosphate => Isopentenyl diphosphate. 1-Hydroxy-2-methyl-2-butenyl 4-diphosphate + 2 Reduced ferredoxin + 2 H+ <=> Isopentenyl diphosphate + 2 Oxidized ferredoxin + H2O (R05884, EC 1.17.7.4). Catalysed by 4-hydroxy-3-methylbut-2-en-1-yl diphosphate reductase: ispH (CH68_346).
8. Isopentenyl diphosphate <=> Dimethylallyl diphosphate. Reaction R01123. No gene is listed for this step.

C10-C20 isoprenoid biosynthesis, bacteria (module M00364, partly present):
1. Dimethylallyl diphosphate + Isopentenyl diphosphate => Geranyl diphosphate. Dimethylallyl diphosphate + Isopentenyl diphosphate <=> Diphosphate + Geranyl diphosphate (R01658, EC 2.5.1.1). Catalysed by farnesyl diphosphate synthase: CH68_590.
2. Geranyl diphosphate + Isopentenyl diphosphate => trans,trans-Farnesyl diphosphate. Geranyl diphosphate + Isopentenyl diphosphate <=> Diphosphate + trans,trans-Farnesyl diphosphate (R02003, EC 2.5.1.10). Catalysed by farnesyl diphosphate synthase: CH68_590.
3. trans,trans-Farnesyl diphosphate + Isopentenyl diphosphate => Geranylgeranyl diphosphate. Reaction R02061. No gene is listed for this step.

Further reactions:
* 1-Hydroxy-2-methyl-2-butenyl 4-diphosphate => Dimethylallyl diphosphate. Dimethylallyl diphosphate + 2 Oxidized ferredoxin + H2O <=> 1-Hydroxy-2-methyl-2-butenyl 4-diphosphate + 2 Reduced ferredoxin + 2 H+ (R08210, EC 1.17.7.4). Catalysed by 4-hydroxy-3-methylbut-2-en-1-yl diphosphate reductase: ispH.
* trans,trans-Farnesyl diphosphate => di-trans,poly-cis-Undecaprenyl diphosphate. trans,trans-Farnesyl diphosphate + 8 Isopentenyl diphosphate <=> di-trans,poly-cis-Undecaprenyl diphosphate + 8 Diphosphate (R06447, EC 2.5.1.31). Catalysed by undecaprenyl diphosphate synthase: uppS (CH68_241).
* trans,trans-Farnesyl diphosphate => all-trans-Octaprenyl diphosphate. trans,trans-Farnesyl diphosphate + 5 Isopentenyl diphosphate <=> all-trans-Octaprenyl diphosphate + 5 Diphosphate (R09248, EC 2.5.1.90). Catalysed by octaprenyl-diphosphate synthase: CH68_1119.

Compounds on the reference map, across all species:
Pyruvate; Acetyl-CoA; D-Glyceraldehyde 3-phosphate; Isopentenyl diphosphate; Dimethylallyl diphosphate; Acetoacetyl-CoA; Geranyl diphosphate; Geranylgeranyl diphosphate; (S)-3-Hydroxy-3-methylglutaryl-CoA; (R)-Mevalonate; trans,trans-Farnesyl diphosphate; (R)-5-Phosphomevalonate; (2E,6E)-Farnesol; (R)-5-Diphosphomevalonate; all-trans-Hexaprenyl diphosphate; cis-1,4-Polyisoprene; 2-trans,6-trans-Farnesal; all-trans-Nonaprenyl diphosphate; all-trans-Octaprenyl diphosphate; all-trans-Heptaprenyl diphosphate; all-trans-Pentaprenyl diphosphate; Protein C-terminal S-farnesyl-L-cysteine; di-trans,poly-cis-Undecaprenyl diphosphate; Protein C-terminal S-farnesyl-L-cysteine methyl ester; Phytyl diphosphate; ditrans,polycis-Polyprenyl diphosphate; Polyprenol; 2-C-Methyl-D-erythritol 4-phosphate; 4-(Cytidine 5'-diphospho)-2-C-methyl-D-erythritol; 2-Phospho-4-(cytidine 5'-diphospho)-2-C-methyl-D-erythritol; 1-Deoxy-D-xylulose 5-phosphate; 2-C-Methyl-D-erythritol 2,4-cyclodiphosphate; 1-Hydroxy-2-methyl-2-butenyl 4-diphosphate; Isoprene; 2-cis,6-trans-Farnesyl diphosphate; all-trans-Decaprenyl diphosphate; trans,octacis-Decaprenyl diphosphate; Farnesylcysteine; 2-cis,6-cis-Farnesyl diphosphate; tritrans,heptacis-Undecaprenyl diphosphate; trans,polycis-Polyprenyl diphosphate; S-Farnesyl protein; trans,trans-Farnesyl phosphate; Isopentenyl phosphate; (R)-Mevalonate 3-phosphate; (R)-Mevalonate 3,5-bisphosphate; trans-Anhydromevalonate 5-phosphate

Related pathways:
* Glycolysis / Gluconeogenesis; Ubiquinone and other terpenoid-quinone biosynthesis; Cysteine and methionine metabolism
